MEintmetabat2297Balanced (celawson87/reverseEcology): ABC transporter branched-chain amino acid (TC 3.A.1.4.1)
Organism: an organism or community that the file does not name
3 reactions and 8 genes.

1. L-Valine-ABC transport (rxn05168), EC 3.6.3.22
   ATP [cytoplasm] + H2O [cytoplasm] + L-Valine [extracellular] → ADP [cytoplasm] + H+ [cytoplasm] + Phosphate [cytoplasm] + L-Valine [cytoplasm]
   Genes: kb|g.236106.CDS.343 or kb|g.236106.CDS.340 or (kb|g.236106.CDS.804 or kb|g.236106.CDS.342) or (kb|g.236106.CDS.805 or kb|g.236106.CDS.339) or (kb|g.236106.CDS.803 or kb|g.236106.CDS.341)

2. L-Isoleucine-ABC transport (rxn05179), EC 3.6.3.22
   ATP [cytoplasm] + H2O [cytoplasm] + L-Isoleucine [extracellular] → ADP [cytoplasm] + H+ [cytoplasm] + Phosphate [cytoplasm] + L-Isoleucine [cytoplasm]
   Genes: kb|g.236106.CDS.343 or kb|g.236106.CDS.340 or (kb|g.236106.CDS.804 or kb|g.236106.CDS.342) or (kb|g.236106.CDS.803 or kb|g.236106.CDS.341) or (kb|g.236106.CDS.805 or kb|g.236106.CDS.339)

3. L-Leucine-ABC transport (rxn05161), EC 3.6.3.22
   ATP [cytoplasm] + H2O [cytoplasm] + L-Leucine [extracellular] → ADP [cytoplasm] + H+ [cytoplasm] + Phosphate [cytoplasm] + L-Leucine [cytoplasm]
   Genes: kb|g.236106.CDS.343 or kb|g.236106.CDS.340 or (kb|g.236106.CDS.804 or kb|g.236106.CDS.342) or (kb|g.236106.CDS.803 or kb|g.236106.CDS.341) or (kb|g.236106.CDS.805 or kb|g.236106.CDS.339)